One subsystem of AGORA2 Enterococcus faecalis B4163, a genome-scale metabolic model of Enterococcus faecalis B4163, version 2.01: 7 reactions and 9 genes.

reaction | equation | compartment | EC | gene rule | PMID
L-arabinitol:NADP oxidoreductase | L-arabinitol + Nicotinamide adenine dinucleotide phosphate <-> L-arabinose + proton + Nicotinamide adenine dinucleotide phosphate - reduced | cytosol | 1.1.1.21 | SQA_RS10535 or SQA_RS08005 | -
D-mannonate hydrolyase | D-Mannonate -> 2-Dehydro-3-deoxy-D-gluconate + Water | cytosol | 4.2.1.8 | SQA_RS05025 | -
2-dehydro-3-deoxygluconokinase | 2-Dehydro-3-deoxy-D-gluconate + ATP -> 2-Dehydro-3-deoxy-D-gluconate 6-phosphate + ADP + proton | cytosol | 2.7.1.178, 2.7.1.45 | SQA_RS20545 or SQA_RS15950 | -
L-ribulose-5-phosphate 3-epimerase | L-Ribulose 5-phosphate <-> L-Xylulose 5-phosphate | cytosol | 5.1.3.22, 5.-.-.- | 1157402.3.172_38.peg | -
L-ribulose-phosphate 4-epimerase | L-Ribulose 5-phosphate <-> D-xylulose 5-phosphate(2-) | cytosol | 5.1.3.4 | SQA_RS10505 | -
Rhamnulokinase | ATP + L-xylulose <-> ADP + proton + L-Xylulose 1-phosphate | cytosol | 2.7.1.5 | SQA_RS20585 | -
xylose isomerase | aldehydo-D-xylose <-> D-xylulose | cytosol | 5.3.1.5 | SQA_RS07650 | -

Genes: SQA_RS10535, SQA_RS08005, SQA_RS20545, SQA_RS15950, SQA_RS05025, 1157402.3.172_38.peg, SQA_RS10505, SQA_RS20585, SQA_RS07650

Subsystem: Pentose and glucuronate interconversions